# Cardiolipin Biosynthesis CL(14:1(9Z)/16:1(11Z)/18:1(11Z)/20:0) (PW011143)

Organism: Saccharomyces cerevisiae S288C
Source: YMDB

## Proteins
Probable 1-acyl-sn-glycerol-3-phosphate acyltransferase (SLC1, YDL052C, P33333); Glycerol-3-phosphate O-acyltransferase 1 (GPT1, YBL011W, P32784); Glycerol-3-phosphate O-acyltransferase 2 (GPT2, YKR067W, P36148); Lysophospholipid acyltransferase (ALE1, YOR175C, Q08548); CDP-diacylglycerol--glycerol-3-phosphate 3-phosphatidyltransferase (PGS1, YCL004W, P25578); Phosphatidate cytidylyltransferase (CDS1, YBR029C, P38221); Cardiolipin synthase (CRD1, YDL142C, Q07560); Lipase 5 (TGL5, YOR081C, Q12043); Lipase 4 (TGL4, YKR089C, P36165); Phosphatidylglycerophosphatase GEP4, mitochondrial (GEP4, YHR100C, P38812); Taz1p (N1NWI7); Cld1p (N1P9W4); Mitochondrial distribution and morphology protein 35 (MDM35, YKL053C-A, O60200); Mitochondrial distribution and morphology protein 10 (MDM10, YAL010C, P18409); Maintenance of mitochondrial morphology protein 1 (MMM1, YLL006W, P41800); Mitochondrial distribution and morphology protein 34 (MDM34, YGL219C, P53083); Phosphatidate cytidylyltransferase, mitochondrial (TAM41, YGR046W, P53230); Protein UPS1, mitochondrial (UPS1, YLR193C, Q05776); Lysophosphatidic acid:oleoyl-CoA acyltransferase 1 (LOA1, YPR139C, Q06508); Mitochondrial distribution and morphology protein 12 (MDM12, YOL009C, Q92328)

## Metabolites
Coenzyme A; Glycerol 3-phosphate; Pyrophosphate; LPA(16:0/0:0); Cytidine triphosphate; Palmityl-CoA; Dihydroxyacetone phosphate; Cytidine monophosphate; NADPH; NADP; hexadec-2-enoyl-CoA; palmitoyl-CoA; hydron; water; phosphate; PA(16:0/16:1(9Z)); CL(14:1(9Z)/16:1(11Z)/18:1(11Z)/20:0); 1-MLCL(0:0/16:0/16:0/16:0); 2-MLCL(16:0/16:0/16:0/0:0); CDP-DG(14:1(9Z)/16:1(11Z)); CDP-DG(18:1(11Z)/20:0); PA(14:1(9Z)/16:1(11Z)); PGP(14:1(9Z)/16:1(11Z)); PG(14:1(9Z)/16:1(11Z)); Glycerone phosphate

## Reactions of these enzymes among the pathway's metabolites
1. PA(14:1(9Z)/16:1(11Z)) + Hydrogen Ion + Cytidine triphosphate => Pyrophosphate + CDP-DG(14:1(9Z)/16:1(11Z)); enzyme: Phosphatidate cytidylyltransferase (CDS1), Phosphatidate cytidylyltransferase, mitochondrial (TAM41)
2. CDP-DG(14:1(9Z)/16:1(11Z)) + Glycerol 3-phosphate => PGP(14:1(9Z)/16:1(11Z)) + Hydrogen Ion + Cytidine monophosphate; enzyme: CDP-diacylglycerol--glycerol-3-phosphate 3-phosphatidyltransferase (PGS1)
3. PGP(14:1(9Z)/16:1(11Z)) + Water => Phosphate + PG(14:1(9Z)/16:1(11Z)); enzyme: Phosphatidylglycerophosphatase GEP4, mitochondrial (GEP4)
4. PG(14:1(9Z)/16:1(11Z)) + CDP-DG(18:1(11Z)/20:0) => Cytidine monophosphate + Hydrogen Ion + CL(14:1(9Z)/16:1(11Z)/18:1(11Z)/20:0); enzyme: Cardiolipin synthase (CRD1)
5. CL(14:1(9Z)/16:1(11Z)/18:1(11Z)/20:0) => 1-MLCL(0:0/16:0/16:0/16:0); enzyme: Cld1p (N1P9W4)
6. 2-MLCL(16:0/16:0/16:0/0:0) => CL(14:1(9Z)/16:1(11Z)/18:1(11Z)/20:0); enzyme: Taz1p (N1NWI7)